Unassigned in Acinetobacter baumannii AB 1766 8
Subsystem of AGORA2 Acinetobacter baumannii AB 1766 8, a genome-scale metabolic model of Acinetobacter baumannii AB 1766 8, version 2.01. It holds 5 reactions and 4 genes.

1. Propanoate:CoA ligase (AMP-forming) irreversible
   ATP + H+ + Propionate → Propinol adenylate + Diphosphate  (cytosol)
   Genes: B747_RS0108055

2. Propinol Adenylate:Coa Ligase (AMP-Forming) Ec:6.2.1.17 Ec:6.2.1.1
   Propinol adenylate + CoA ⇌ AMP + H+ + Propanoyl-CoA  (cytosol)
   Genes: B747_RS0108055

3. ATP:(R)-Glycerate 3-Phosphotransferase Ec:2.7.1.31
   ATP + D-glycerate → 3-Phospho-D-glycerate + ADP + H+  (cytosol)
   Genes: B747_RS0110625

4. Isocitrate:NADP+ Oxidoreductase (Decarboxylating) Ec:1.1.1.42
   Isocitrate + NADP+ ⇌ oxalatosuccinate(3-) + H+ + NADPH  (cytosol)
   Genes: B747_RS0115440 or B747_RS0118975

5. Oxalosuccinate:NADP+ Oxidoreductase (Decarboxylating) Ec:1.1.1.42
   oxalatosuccinate(3-) + H+ → 2-Oxoglutarate + CO2  (cytosol)
   Genes: B747_RS0115440 or B747_RS0118975